Heme synthesis in Bacillus cereus 95
Subsystem of AGORA2 Bacillus cereus 95, a genome-scale metabolic model of Bacillus cereus 95, version 2.01. It holds 10 reactions and 16 genes.

1. glutamate-1-semialdehyde aminotransferase (G1SAT), EC 5.4.3.8
   L-Glutamate 1-semialdehyde ⇌ 5-Amino-4-oxopentanoate  (cytosol)
   Genes: BCERE0016_RS02215 or BCERE0016_RS22895

2. Porphobilinogen Synthase (PPBNGS), EC 4.2.1.24
   2 5-Amino-4-oxopentanoate → 2 H2O + H+ + Porphobilinogen  (cytosol)
   Genes: BCERE0016_RS22890

3. Hydroxymethylbilane Synthase (HMBS), EC 2.5.1.61, 4.3.1.8
   H2O + 4 Porphobilinogen → Hydroxymethylbilane + 4 Ammonium  (cytosol)
   Genes: BCERE0016_RS22880

4. Uroporphyrinogen-Iii Synthase (UPP3S), EC 4.2.1.75
   Hydroxymethylbilane → H2O + Uroporphyrinogen III  (cytosol)
   Genes: (WP_000992328.1 or BCERE0016_RS22885 or BCERE0016_RS10575) or (WP_000598112.1 or BCERE0016_RS11485)

5. Uroporphyrinogen Decarboxylase (Uroporphyrinogen Iii) (UPPDC1), EC 4.1.1.37
   4 H+ + Uroporphyrinogen III → 4 CO2 + Coproporphyrinogen III  (cytosol)
   Genes: BCERE0016_RS05385

6. Coproporphyrinogen Oxidase (O2 Required) (CPPPGO), EC 1.3.3.3
   Coproporphyrinogen III + 2 H+ + O2 → 2 CO2 + 2 H2O + Protoporphyrinogen IX  (cytosol)
   Genes: BCERE0016_RS21400

7. protoporphyrin hydrolase (PPPH), EC 1.3.3.4
   3 O2 + 2 Protoporphyrinogen IX → 6 H2O + 2 Protoporphyrin  (cytosol)
   Genes: BCERE0016_RS05395 or BCERE0016_RS11800

8. Ferrochelatase, Cytosol (FCLTc)
   Fe2+ + Protoporphyrin → 2 H+ + Protoheme  (cytosol)
   Genes: BCERE0016_RS05810 or BCERE0016_RS05390

9. Heme O synthase (HEMEOS), EC 2.5.1.-
   Farnesyl diphosphate + H2O + Protoheme → Heme O + Diphosphate  (cytosol)
   Genes: BCERE0016_RS19575

10. uroporphyrinogen decarboxylase (uroporphyrinogen I) (UPPDC2b), EC 4.1.1.37
   UroporphyrinogenI + 4 H+ → 4 CO2 + Coproporphyrinogen I  (cytosol)
   Genes: BCERE0016_RS05385